Fatty acid oxidation in Mus musculus (part 19 of 22)
Subsystem of Astrocyte with PAP GSMM (SchroederLabWSU/ecMMU1868-TPS), a genome-scale metabolic model of Mus musculus. It holds 2837 reactions and 84 genes.

reaction | equation | compartment | EC | gene rule | PMID
Enoyl Coenzyme A Hydratase | 9E-Octadecenoic Acid [mitochondrion] + 8 Coenzyme A [mitochondrion] + 7 Flavin Adenine Dinucleotide Oxidized [mitochondrion] + 8 Water [mitochondrion] + 8 Nicotinamide Adenine Dinucleotide [mitochondrion] + 0.0135787 prot_Q8VCH0 [cytoplasm] -> 9 Acetyl Coenzyme A [mitochondrion] + 7 Flavin Adenine Dinucleotide Reduced [mitochondrion] + 8 Proton [mitochondrion] + 8 Nicotinamide Adenine Dinucleotide - Reduced [mitochondrion] | several | - | Acaa1b | -
Enoyl Coenzyme A Hydratase | 9E-Octadecenoic Acid [mitochondrion] + 8 Coenzyme A [mitochondrion] + 7 Flavin Adenine Dinucleotide Oxidized [mitochondrion] + 8 Water [mitochondrion] + 8 Nicotinamide Adenine Dinucleotide [mitochondrion] + 1.53423 prot_Q3UKH3 [cytoplasm] -> 9 Acetyl Coenzyme A [mitochondrion] + 7 Flavin Adenine Dinucleotide Reduced [mitochondrion] + 8 Proton [mitochondrion] + 8 Nicotinamide Adenine Dinucleotide - Reduced [mitochondrion] | several | - | Acaa2 | -
Enoyl Coenzyme A Hydratase | 9E-Octadecenoic Acid [mitochondrion] + 8 Coenzyme A [mitochondrion] + 7 Flavin Adenine Dinucleotide Oxidized [mitochondrion] + 8 Water [mitochondrion] + 8 Nicotinamide Adenine Dinucleotide [mitochondrion] + 0.124808 prot_Q8BTY0 [cytoplasm] -> 9 Acetyl Coenzyme A [mitochondrion] + 7 Flavin Adenine Dinucleotide Reduced [mitochondrion] + 8 Proton [mitochondrion] + 8 Nicotinamide Adenine Dinucleotide - Reduced [mitochondrion] | several | - | Acad9 | -
Enoyl Coenzyme A Hydratase | 9E-Octadecenoic Acid [mitochondrion] + 8 Coenzyme A [mitochondrion] + 7 Flavin Adenine Dinucleotide Oxidized [mitochondrion] + 8 Water [mitochondrion] + 8 Nicotinamide Adenine Dinucleotide [mitochondrion] + 1.87659 prot_A2AFQ2 [cytoplasm] -> 9 Acetyl Coenzyme A [mitochondrion] + 7 Flavin Adenine Dinucleotide Reduced [mitochondrion] + 8 Proton [mitochondrion] + 8 Nicotinamide Adenine Dinucleotide - Reduced [mitochondrion] | several | - | Hsd17b10 | -
Enoyl Coenzyme A Hydratase | 9E-Octadecenoic Acid [mitochondrion] + 8 Coenzyme A [mitochondrion] + 7 Flavin Adenine Dinucleotide Oxidized [mitochondrion] + 8 Water [mitochondrion] + 8 Nicotinamide Adenine Dinucleotide [mitochondrion] + 1.82078 prot_B1AR28 [cytoplasm] -> 9 Acetyl Coenzyme A [mitochondrion] + 7 Flavin Adenine Dinucleotide Reduced [mitochondrion] + 8 Proton [mitochondrion] + 8 Nicotinamide Adenine Dinucleotide - Reduced [mitochondrion] | several | - | Acadvl | -
Enoyl Coenzyme A Hydratase | 9E-Octadecenoic Acid [mitochondrion] + 8 Coenzyme A [mitochondrion] + 7 Flavin Adenine Dinucleotide Oxidized [mitochondrion] + 8 Water [mitochondrion] + 8 Nicotinamide Adenine Dinucleotide [mitochondrion] + 0.00405221 prot_Q8BMS1 [cytoplasm] -> 9 Acetyl Coenzyme A [mitochondrion] + 7 Flavin Adenine Dinucleotide Reduced [mitochondrion] + 8 Proton [mitochondrion] + 8 Nicotinamide Adenine Dinucleotide - Reduced [mitochondrion] | several | - | Hadha | -
Enoyl Coenzyme A Hydratase | 9E-Octadecenoic Acid [mitochondrion] + 8 Coenzyme A [mitochondrion] + 7 Flavin Adenine Dinucleotide Oxidized [mitochondrion] + 8 Water [mitochondrion] + 8 Nicotinamide Adenine Dinucleotide [mitochondrion] + 71.26 prot_A0A0R4J083 [cytoplasm] -> 9 Acetyl Coenzyme A [mitochondrion] + 7 Flavin Adenine Dinucleotide Reduced [mitochondrion] + 8 Proton [mitochondrion] + 8 Nicotinamide Adenine Dinucleotide - Reduced [mitochondrion] | several | - | Acadl | -
Enoyl Coenzyme A Hydratase | 9E-Octadecenoic Acid [mitochondrion] + 8 Coenzyme A [mitochondrion] + 7 Flavin Adenine Dinucleotide Oxidized [mitochondrion] + 8 Water [mitochondrion] + 8 Nicotinamide Adenine Dinucleotide [mitochondrion] + 47.3706 prot_Q8BJT5 [cytoplasm] -> 9 Acetyl Coenzyme A [mitochondrion] + 7 Flavin Adenine Dinucleotide Reduced [mitochondrion] + 8 Proton [mitochondrion] + 8 Nicotinamide Adenine Dinucleotide - Reduced [mitochondrion] | several | - | Acadm | -
Enoyl Coenzyme A Hydratase | 9E-Octadecenoic Acid [mitochondrion] + 8 Coenzyme A [mitochondrion] + 7 Flavin Adenine Dinucleotide Oxidized [mitochondrion] + 8 Water [mitochondrion] + 8 Nicotinamide Adenine Dinucleotide [mitochondrion] + 0.00154275 prot_Q8BH95 [cytoplasm] -> 9 Acetyl Coenzyme A [mitochondrion] + 7 Flavin Adenine Dinucleotide Reduced [mitochondrion] + 8 Proton [mitochondrion] + 8 Nicotinamide Adenine Dinucleotide - Reduced [mitochondrion] | several | - | Echs1 | -
Enoyl Coenzyme A Hydratase | 9E-Octadecenoic Acid [mitochondrion] + 8 Coenzyme A [mitochondrion] + 7 Flavin Adenine Dinucleotide Oxidized [mitochondrion] + 8 Water [mitochondrion] + 8 Nicotinamide Adenine Dinucleotide [mitochondrion] + 0.54371 prot_A0A0G2JER1 [cytoplasm] -> 9 Acetyl Coenzyme A [mitochondrion] + 7 Flavin Adenine Dinucleotide Reduced [mitochondrion] + 8 Proton [mitochondrion] + 8 Nicotinamide Adenine Dinucleotide - Reduced [mitochondrion] | several | - | Hadhb | -
Enoyl Coenzyme A Hydratase | 9E-Octadecenoic Acid [mitochondrion] + 8 Coenzyme A [mitochondrion] + 7 Flavin Adenine Dinucleotide Oxidized [mitochondrion] + 8 Water [mitochondrion] + 8 Nicotinamide Adenine Dinucleotide [mitochondrion] + 0.00526876 prot_Q61425 [cytoplasm] -> 9 Acetyl Coenzyme A [mitochondrion] + 7 Flavin Adenine Dinucleotide Reduced [mitochondrion] + 8 Proton [mitochondrion] + 8 Nicotinamide Adenine Dinucleotide - Reduced [mitochondrion] | several | - | Hadh | -
Enoyl Coenzyme A Hydratase | 7Z-Octadecenoyl Coenzyme A [mitochondrion] + 8 Coenzyme A [mitochondrion] + 7 Flavin Adenine Dinucleotide Oxidized [mitochondrion] + 8 Water [mitochondrion] + 8 Nicotinamide Adenine Dinucleotide [mitochondrion] + 0.0135787 prot_Q8VCH0 [cytoplasm] -> 9 Acetyl Coenzyme A [mitochondrion] + 7 Flavin Adenine Dinucleotide Reduced [mitochondrion] + 8 Proton [mitochondrion] + 8 Nicotinamide Adenine Dinucleotide - Reduced [mitochondrion] | several | - | Acaa1b | -
Enoyl Coenzyme A Hydratase | 7Z-Octadecenoyl Coenzyme A [mitochondrion] + 8 Coenzyme A [mitochondrion] + 7 Flavin Adenine Dinucleotide Oxidized [mitochondrion] + 8 Water [mitochondrion] + 8 Nicotinamide Adenine Dinucleotide [mitochondrion] + 1.53423 prot_Q3UKH3 [cytoplasm] -> 9 Acetyl Coenzyme A [mitochondrion] + 7 Flavin Adenine Dinucleotide Reduced [mitochondrion] + 8 Proton [mitochondrion] + 8 Nicotinamide Adenine Dinucleotide - Reduced [mitochondrion] | several | - | Acaa2 | -
Enoyl Coenzyme A Hydratase | 7Z-Octadecenoyl Coenzyme A [mitochondrion] + 8 Coenzyme A [mitochondrion] + 7 Flavin Adenine Dinucleotide Oxidized [mitochondrion] + 8 Water [mitochondrion] + 8 Nicotinamide Adenine Dinucleotide [mitochondrion] + 0.124808 prot_Q8BTY0 [cytoplasm] -> 9 Acetyl Coenzyme A [mitochondrion] + 7 Flavin Adenine Dinucleotide Reduced [mitochondrion] + 8 Proton [mitochondrion] + 8 Nicotinamide Adenine Dinucleotide - Reduced [mitochondrion] | several | - | Acad9 | -
Enoyl Coenzyme A Hydratase | 7Z-Octadecenoyl Coenzyme A [mitochondrion] + 8 Coenzyme A [mitochondrion] + 7 Flavin Adenine Dinucleotide Oxidized [mitochondrion] + 8 Water [mitochondrion] + 8 Nicotinamide Adenine Dinucleotide [mitochondrion] + 1.87659 prot_A2AFQ2 [cytoplasm] -> 9 Acetyl Coenzyme A [mitochondrion] + 7 Flavin Adenine Dinucleotide Reduced [mitochondrion] + 8 Proton [mitochondrion] + 8 Nicotinamide Adenine Dinucleotide - Reduced [mitochondrion] | several | - | Hsd17b10 | -
Enoyl Coenzyme A Hydratase | 7Z-Octadecenoyl Coenzyme A [mitochondrion] + 8 Coenzyme A [mitochondrion] + 7 Flavin Adenine Dinucleotide Oxidized [mitochondrion] + 8 Water [mitochondrion] + 8 Nicotinamide Adenine Dinucleotide [mitochondrion] + 1.82078 prot_B1AR28 [cytoplasm] -> 9 Acetyl Coenzyme A [mitochondrion] + 7 Flavin Adenine Dinucleotide Reduced [mitochondrion] + 8 Proton [mitochondrion] + 8 Nicotinamide Adenine Dinucleotide - Reduced [mitochondrion] | several | - | Acadvl | -
Enoyl Coenzyme A Hydratase | 7Z-Octadecenoyl Coenzyme A [mitochondrion] + 8 Coenzyme A [mitochondrion] + 7 Flavin Adenine Dinucleotide Oxidized [mitochondrion] + 8 Water [mitochondrion] + 8 Nicotinamide Adenine Dinucleotide [mitochondrion] + 0.00405221 prot_Q8BMS1 [cytoplasm] -> 9 Acetyl Coenzyme A [mitochondrion] + 7 Flavin Adenine Dinucleotide Reduced [mitochondrion] + 8 Proton [mitochondrion] + 8 Nicotinamide Adenine Dinucleotide - Reduced [mitochondrion] | several | - | Hadha | -
Enoyl Coenzyme A Hydratase | 7Z-Octadecenoyl Coenzyme A [mitochondrion] + 8 Coenzyme A [mitochondrion] + 7 Flavin Adenine Dinucleotide Oxidized [mitochondrion] + 8 Water [mitochondrion] + 8 Nicotinamide Adenine Dinucleotide [mitochondrion] + 71.26 prot_A0A0R4J083 [cytoplasm] -> 9 Acetyl Coenzyme A [mitochondrion] + 7 Flavin Adenine Dinucleotide Reduced [mitochondrion] + 8 Proton [mitochondrion] + 8 Nicotinamide Adenine Dinucleotide - Reduced [mitochondrion] | several | - | Acadl | -
Enoyl Coenzyme A Hydratase | 7Z-Octadecenoyl Coenzyme A [mitochondrion] + 8 Coenzyme A [mitochondrion] + 7 Flavin Adenine Dinucleotide Oxidized [mitochondrion] + 8 Water [mitochondrion] + 8 Nicotinamide Adenine Dinucleotide [mitochondrion] + 47.3706 prot_Q8BJT5 [cytoplasm] -> 9 Acetyl Coenzyme A [mitochondrion] + 7 Flavin Adenine Dinucleotide Reduced [mitochondrion] + 8 Proton [mitochondrion] + 8 Nicotinamide Adenine Dinucleotide - Reduced [mitochondrion] | several | - | Acadm | -
Enoyl Coenzyme A Hydratase | 7Z-Octadecenoyl Coenzyme A [mitochondrion] + 8 Coenzyme A [mitochondrion] + 7 Flavin Adenine Dinucleotide Oxidized [mitochondrion] + 8 Water [mitochondrion] + 8 Nicotinamide Adenine Dinucleotide [mitochondrion] + 0.00154275 prot_Q8BH95 [cytoplasm] -> 9 Acetyl Coenzyme A [mitochondrion] + 7 Flavin Adenine Dinucleotide Reduced [mitochondrion] + 8 Proton [mitochondrion] + 8 Nicotinamide Adenine Dinucleotide - Reduced [mitochondrion] | several | - | Echs1 | -
Enoyl Coenzyme A Hydratase | 7Z-Octadecenoyl Coenzyme A [mitochondrion] + 8 Coenzyme A [mitochondrion] + 7 Flavin Adenine Dinucleotide Oxidized [mitochondrion] + 8 Water [mitochondrion] + 8 Nicotinamide Adenine Dinucleotide [mitochondrion] + 0.54371 prot_A0A0G2JER1 [cytoplasm] -> 9 Acetyl Coenzyme A [mitochondrion] + 7 Flavin Adenine Dinucleotide Reduced [mitochondrion] + 8 Proton [mitochondrion] + 8 Nicotinamide Adenine Dinucleotide - Reduced [mitochondrion] | several | - | Hadhb | -
Enoyl Coenzyme A Hydratase | 7Z-Octadecenoyl Coenzyme A [mitochondrion] + 8 Coenzyme A [mitochondrion] + 7 Flavin Adenine Dinucleotide Oxidized [mitochondrion] + 8 Water [mitochondrion] + 8 Nicotinamide Adenine Dinucleotide [mitochondrion] + 0.00526876 prot_Q61425 [cytoplasm] -> 9 Acetyl Coenzyme A [mitochondrion] + 7 Flavin Adenine Dinucleotide Reduced [mitochondrion] + 8 Proton [mitochondrion] + 8 Nicotinamide Adenine Dinucleotide - Reduced [mitochondrion] | several | - | Hadh | -
Enoyl Coenzyme A Hydratase | 9Z-Eicosenoyl Coenzyme A [mitochondrion] + 9 Coenzyme A [mitochondrion] + 8 Flavin Adenine Dinucleotide Oxidized [mitochondrion] + 9 Water [mitochondrion] + 9 Nicotinamide Adenine Dinucleotide [mitochondrion] + 0.0135787 prot_Q8VCH0 [cytoplasm] -> 10 Acetyl Coenzyme A [mitochondrion] + 8 Flavin Adenine Dinucleotide Reduced [mitochondrion] + 9 Proton [mitochondrion] + 9 Nicotinamide Adenine Dinucleotide - Reduced [mitochondrion] | several | - | Acaa1b | -
Enoyl Coenzyme A Hydratase | 9Z-Eicosenoyl Coenzyme A [mitochondrion] + 9 Coenzyme A [mitochondrion] + 8 Flavin Adenine Dinucleotide Oxidized [mitochondrion] + 9 Water [mitochondrion] + 9 Nicotinamide Adenine Dinucleotide [mitochondrion] + 1.53423 prot_Q3UKH3 [cytoplasm] -> 10 Acetyl Coenzyme A [mitochondrion] + 8 Flavin Adenine Dinucleotide Reduced [mitochondrion] + 9 Proton [mitochondrion] + 9 Nicotinamide Adenine Dinucleotide - Reduced [mitochondrion] | several | - | Acaa2 | -
Enoyl Coenzyme A Hydratase | 9Z-Eicosenoyl Coenzyme A [mitochondrion] + 9 Coenzyme A [mitochondrion] + 8 Flavin Adenine Dinucleotide Oxidized [mitochondrion] + 9 Water [mitochondrion] + 9 Nicotinamide Adenine Dinucleotide [mitochondrion] + 0.124808 prot_Q8BTY0 [cytoplasm] -> 10 Acetyl Coenzyme A [mitochondrion] + 8 Flavin Adenine Dinucleotide Reduced [mitochondrion] + 9 Proton [mitochondrion] + 9 Nicotinamide Adenine Dinucleotide - Reduced [mitochondrion] | several | - | Acad9 | -
Enoyl Coenzyme A Hydratase | 9Z-Eicosenoyl Coenzyme A [mitochondrion] + 9 Coenzyme A [mitochondrion] + 8 Flavin Adenine Dinucleotide Oxidized [mitochondrion] + 9 Water [mitochondrion] + 9 Nicotinamide Adenine Dinucleotide [mitochondrion] + 1.87659 prot_A2AFQ2 [cytoplasm] -> 10 Acetyl Coenzyme A [mitochondrion] + 8 Flavin Adenine Dinucleotide Reduced [mitochondrion] + 9 Proton [mitochondrion] + 9 Nicotinamide Adenine Dinucleotide - Reduced [mitochondrion] | several | - | Hsd17b10 | -
Enoyl Coenzyme A Hydratase | 9Z-Eicosenoyl Coenzyme A [mitochondrion] + 9 Coenzyme A [mitochondrion] + 8 Flavin Adenine Dinucleotide Oxidized [mitochondrion] + 9 Water [mitochondrion] + 9 Nicotinamide Adenine Dinucleotide [mitochondrion] + 1.82078 prot_B1AR28 [cytoplasm] -> 10 Acetyl Coenzyme A [mitochondrion] + 8 Flavin Adenine Dinucleotide Reduced [mitochondrion] + 9 Proton [mitochondrion] + 9 Nicotinamide Adenine Dinucleotide - Reduced [mitochondrion] | several | - | Acadvl | -
Enoyl Coenzyme A Hydratase | 9Z-Eicosenoyl Coenzyme A [mitochondrion] + 9 Coenzyme A [mitochondrion] + 8 Flavin Adenine Dinucleotide Oxidized [mitochondrion] + 9 Water [mitochondrion] + 9 Nicotinamide Adenine Dinucleotide [mitochondrion] + 0.00405221 prot_Q8BMS1 [cytoplasm] -> 10 Acetyl Coenzyme A [mitochondrion] + 8 Flavin Adenine Dinucleotide Reduced [mitochondrion] + 9 Proton [mitochondrion] + 9 Nicotinamide Adenine Dinucleotide - Reduced [mitochondrion] | several | - | Hadha | -
Enoyl Coenzyme A Hydratase | 9Z-Eicosenoyl Coenzyme A [mitochondrion] + 9 Coenzyme A [mitochondrion] + 8 Flavin Adenine Dinucleotide Oxidized [mitochondrion] + 9 Water [mitochondrion] + 9 Nicotinamide Adenine Dinucleotide [mitochondrion] + 71.26 prot_A0A0R4J083 [cytoplasm] -> 10 Acetyl Coenzyme A [mitochondrion] + 8 Flavin Adenine Dinucleotide Reduced [mitochondrion] + 9 Proton [mitochondrion] + 9 Nicotinamide Adenine Dinucleotide - Reduced [mitochondrion] | several | - | Acadl | -
Enoyl Coenzyme A Hydratase | 9Z-Eicosenoyl Coenzyme A [mitochondrion] + 9 Coenzyme A [mitochondrion] + 8 Flavin Adenine Dinucleotide Oxidized [mitochondrion] + 9 Water [mitochondrion] + 9 Nicotinamide Adenine Dinucleotide [mitochondrion] + 47.3706 prot_Q8BJT5 [cytoplasm] -> 10 Acetyl Coenzyme A [mitochondrion] + 8 Flavin Adenine Dinucleotide Reduced [mitochondrion] + 9 Proton [mitochondrion] + 9 Nicotinamide Adenine Dinucleotide - Reduced [mitochondrion] | several | - | Acadm | -
Enoyl Coenzyme A Hydratase | 9Z-Eicosenoyl Coenzyme A [mitochondrion] + 9 Coenzyme A [mitochondrion] + 8 Flavin Adenine Dinucleotide Oxidized [mitochondrion] + 9 Water [mitochondrion] + 9 Nicotinamide Adenine Dinucleotide [mitochondrion] + 0.00154275 prot_Q8BH95 [cytoplasm] -> 10 Acetyl Coenzyme A [mitochondrion] + 8 Flavin Adenine Dinucleotide Reduced [mitochondrion] + 9 Proton [mitochondrion] + 9 Nicotinamide Adenine Dinucleotide - Reduced [mitochondrion] | several | - | Echs1 | -
Enoyl Coenzyme A Hydratase | 9Z-Eicosenoyl Coenzyme A [mitochondrion] + 9 Coenzyme A [mitochondrion] + 8 Flavin Adenine Dinucleotide Oxidized [mitochondrion] + 9 Water [mitochondrion] + 9 Nicotinamide Adenine Dinucleotide [mitochondrion] + 0.54371 prot_A0A0G2JER1 [cytoplasm] -> 10 Acetyl Coenzyme A [mitochondrion] + 8 Flavin Adenine Dinucleotide Reduced [mitochondrion] + 9 Proton [mitochondrion] + 9 Nicotinamide Adenine Dinucleotide - Reduced [mitochondrion] | several | - | Hadhb | -
Enoyl Coenzyme A Hydratase | 9Z-Eicosenoyl Coenzyme A [mitochondrion] + 9 Coenzyme A [mitochondrion] + 8 Flavin Adenine Dinucleotide Oxidized [mitochondrion] + 9 Water [mitochondrion] + 9 Nicotinamide Adenine Dinucleotide [mitochondrion] + 0.00526876 prot_Q61425 [cytoplasm] -> 10 Acetyl Coenzyme A [mitochondrion] + 8 Flavin Adenine Dinucleotide Reduced [mitochondrion] + 9 Proton [mitochondrion] + 9 Nicotinamide Adenine Dinucleotide - Reduced [mitochondrion] | several | - | Hadh | -
Enoyl Coenzyme A Hydratase | 8Z,11Z-Eicosadienoyl Coenzyme A [mitochondrion] + 9 Coenzyme A [mitochondrion] + 7 Flavin Adenine Dinucleotide Oxidized [mitochondrion] + 9 Water [mitochondrion] + 9 Nicotinamide Adenine Dinucleotide [mitochondrion] + 0.0135787 prot_Q8VCH0 [cytoplasm] -> 10 Acetyl Coenzyme A [mitochondrion] + 7 Flavin Adenine Dinucleotide Reduced [mitochondrion] + 9 Proton [mitochondrion] + 9 Nicotinamide Adenine Dinucleotide - Reduced [mitochondrion] | several | - | Acaa1b | -
Enoyl Coenzyme A Hydratase | 8Z,11Z-Eicosadienoyl Coenzyme A [mitochondrion] + 9 Coenzyme A [mitochondrion] + 7 Flavin Adenine Dinucleotide Oxidized [mitochondrion] + 9 Water [mitochondrion] + 9 Nicotinamide Adenine Dinucleotide [mitochondrion] + 1.53423 prot_Q3UKH3 [cytoplasm] -> 10 Acetyl Coenzyme A [mitochondrion] + 7 Flavin Adenine Dinucleotide Reduced [mitochondrion] + 9 Proton [mitochondrion] + 9 Nicotinamide Adenine Dinucleotide - Reduced [mitochondrion] | several | - | Acaa2 | -
Enoyl Coenzyme A Hydratase | 8Z,11Z-Eicosadienoyl Coenzyme A [mitochondrion] + 9 Coenzyme A [mitochondrion] + 7 Flavin Adenine Dinucleotide Oxidized [mitochondrion] + 9 Water [mitochondrion] + 9 Nicotinamide Adenine Dinucleotide [mitochondrion] + 0.124808 prot_Q8BTY0 [cytoplasm] -> 10 Acetyl Coenzyme A [mitochondrion] + 7 Flavin Adenine Dinucleotide Reduced [mitochondrion] + 9 Proton [mitochondrion] + 9 Nicotinamide Adenine Dinucleotide - Reduced [mitochondrion] | several | - | Acad9 | -
Enoyl Coenzyme A Hydratase | 8Z,11Z-Eicosadienoyl Coenzyme A [mitochondrion] + 9 Coenzyme A [mitochondrion] + 7 Flavin Adenine Dinucleotide Oxidized [mitochondrion] + 9 Water [mitochondrion] + 9 Nicotinamide Adenine Dinucleotide [mitochondrion] + 1.87659 prot_A2AFQ2 [cytoplasm] -> 10 Acetyl Coenzyme A [mitochondrion] + 7 Flavin Adenine Dinucleotide Reduced [mitochondrion] + 9 Proton [mitochondrion] + 9 Nicotinamide Adenine Dinucleotide - Reduced [mitochondrion] | several | - | Hsd17b10 | -
Enoyl Coenzyme A Hydratase | 8Z,11Z-Eicosadienoyl Coenzyme A [mitochondrion] + 9 Coenzyme A [mitochondrion] + 7 Flavin Adenine Dinucleotide Oxidized [mitochondrion] + 9 Water [mitochondrion] + 9 Nicotinamide Adenine Dinucleotide [mitochondrion] + 1.82078 prot_B1AR28 [cytoplasm] -> 10 Acetyl Coenzyme A [mitochondrion] + 7 Flavin Adenine Dinucleotide Reduced [mitochondrion] + 9 Proton [mitochondrion] + 9 Nicotinamide Adenine Dinucleotide - Reduced [mitochondrion] | several | - | Acadvl | -
Enoyl Coenzyme A Hydratase | 8Z,11Z-Eicosadienoyl Coenzyme A [mitochondrion] + 9 Coenzyme A [mitochondrion] + 7 Flavin Adenine Dinucleotide Oxidized [mitochondrion] + 9 Water [mitochondrion] + 9 Nicotinamide Adenine Dinucleotide [mitochondrion] + 0.00405221 prot_Q8BMS1 [cytoplasm] -> 10 Acetyl Coenzyme A [mitochondrion] + 7 Flavin Adenine Dinucleotide Reduced [mitochondrion] + 9 Proton [mitochondrion] + 9 Nicotinamide Adenine Dinucleotide - Reduced [mitochondrion] | several | - | Hadha | -
Enoyl Coenzyme A Hydratase | 8Z,11Z-Eicosadienoyl Coenzyme A [mitochondrion] + 9 Coenzyme A [mitochondrion] + 7 Flavin Adenine Dinucleotide Oxidized [mitochondrion] + 9 Water [mitochondrion] + 9 Nicotinamide Adenine Dinucleotide [mitochondrion] + 71.26 prot_A0A0R4J083 [cytoplasm] -> 10 Acetyl Coenzyme A [mitochondrion] + 7 Flavin Adenine Dinucleotide Reduced [mitochondrion] + 9 Proton [mitochondrion] + 9 Nicotinamide Adenine Dinucleotide - Reduced [mitochondrion] | several | - | Acadl | -
Enoyl Coenzyme A Hydratase | 8Z,11Z-Eicosadienoyl Coenzyme A [mitochondrion] + 9 Coenzyme A [mitochondrion] + 7 Flavin Adenine Dinucleotide Oxidized [mitochondrion] + 9 Water [mitochondrion] + 9 Nicotinamide Adenine Dinucleotide [mitochondrion] + 47.3706 prot_Q8BJT5 [cytoplasm] -> 10 Acetyl Coenzyme A [mitochondrion] + 7 Flavin Adenine Dinucleotide Reduced [mitochondrion] + 9 Proton [mitochondrion] + 9 Nicotinamide Adenine Dinucleotide - Reduced [mitochondrion] | several | - | Acadm | -
Enoyl Coenzyme A Hydratase | 8Z,11Z-Eicosadienoyl Coenzyme A [mitochondrion] + 9 Coenzyme A [mitochondrion] + 7 Flavin Adenine Dinucleotide Oxidized [mitochondrion] + 9 Water [mitochondrion] + 9 Nicotinamide Adenine Dinucleotide [mitochondrion] + 0.00154275 prot_Q8BH95 [cytoplasm] -> 10 Acetyl Coenzyme A [mitochondrion] + 7 Flavin Adenine Dinucleotide Reduced [mitochondrion] + 9 Proton [mitochondrion] + 9 Nicotinamide Adenine Dinucleotide - Reduced [mitochondrion] | several | - | Echs1 | -
Enoyl Coenzyme A Hydratase | 8Z,11Z-Eicosadienoyl Coenzyme A [mitochondrion] + 9 Coenzyme A [mitochondrion] + 7 Flavin Adenine Dinucleotide Oxidized [mitochondrion] + 9 Water [mitochondrion] + 9 Nicotinamide Adenine Dinucleotide [mitochondrion] + 0.54371 prot_A0A0G2JER1 [cytoplasm] -> 10 Acetyl Coenzyme A [mitochondrion] + 7 Flavin Adenine Dinucleotide Reduced [mitochondrion] + 9 Proton [mitochondrion] + 9 Nicotinamide Adenine Dinucleotide - Reduced [mitochondrion] | several | - | Hadhb | -
Enoyl Coenzyme A Hydratase | 8Z,11Z-Eicosadienoyl Coenzyme A [mitochondrion] + 9 Coenzyme A [mitochondrion] + 7 Flavin Adenine Dinucleotide Oxidized [mitochondrion] + 9 Water [mitochondrion] + 9 Nicotinamide Adenine Dinucleotide [mitochondrion] + 0.00526876 prot_Q61425 [cytoplasm] -> 10 Acetyl Coenzyme A [mitochondrion] + 7 Flavin Adenine Dinucleotide Reduced [mitochondrion] + 9 Proton [mitochondrion] + 9 Nicotinamide Adenine Dinucleotide - Reduced [mitochondrion] | several | - | Hadh | -
Enoyl Coenzyme A Hydratase | 5Z,8Z,11Z-Eicosatrienoyl Coenzyme A [mitochondrion] + 9 Coenzyme A [mitochondrion] + 6 Flavin Adenine Dinucleotide Oxidized [mitochondrion] + 9 Water [mitochondrion] + 9 Nicotinamide Adenine Dinucleotide [mitochondrion] + 0.0135787 prot_Q8VCH0 [cytoplasm] -> 10 Acetyl Coenzyme A [mitochondrion] + 6 Flavin Adenine Dinucleotide Reduced [mitochondrion] + 9 Proton [mitochondrion] + 9 Nicotinamide Adenine Dinucleotide - Reduced [mitochondrion] | several | - | Acaa1b | -
Enoyl Coenzyme A Hydratase | 5Z,8Z,11Z-Eicosatrienoyl Coenzyme A [mitochondrion] + 9 Coenzyme A [mitochondrion] + 6 Flavin Adenine Dinucleotide Oxidized [mitochondrion] + 9 Water [mitochondrion] + 9 Nicotinamide Adenine Dinucleotide [mitochondrion] + 1.53423 prot_Q3UKH3 [cytoplasm] -> 10 Acetyl Coenzyme A [mitochondrion] + 6 Flavin Adenine Dinucleotide Reduced [mitochondrion] + 9 Proton [mitochondrion] + 9 Nicotinamide Adenine Dinucleotide - Reduced [mitochondrion] | several | - | Acaa2 | -
Enoyl Coenzyme A Hydratase | 5Z,8Z,11Z-Eicosatrienoyl Coenzyme A [mitochondrion] + 9 Coenzyme A [mitochondrion] + 6 Flavin Adenine Dinucleotide Oxidized [mitochondrion] + 9 Water [mitochondrion] + 9 Nicotinamide Adenine Dinucleotide [mitochondrion] + 0.124808 prot_Q8BTY0 [cytoplasm] -> 10 Acetyl Coenzyme A [mitochondrion] + 6 Flavin Adenine Dinucleotide Reduced [mitochondrion] + 9 Proton [mitochondrion] + 9 Nicotinamide Adenine Dinucleotide - Reduced [mitochondrion] | several | - | Acad9 | -
Enoyl Coenzyme A Hydratase | 5Z,8Z,11Z-Eicosatrienoyl Coenzyme A [mitochondrion] + 9 Coenzyme A [mitochondrion] + 6 Flavin Adenine Dinucleotide Oxidized [mitochondrion] + 9 Water [mitochondrion] + 9 Nicotinamide Adenine Dinucleotide [mitochondrion] + 1.87659 prot_A2AFQ2 [cytoplasm] -> 10 Acetyl Coenzyme A [mitochondrion] + 6 Flavin Adenine Dinucleotide Reduced [mitochondrion] + 9 Proton [mitochondrion] + 9 Nicotinamide Adenine Dinucleotide - Reduced [mitochondrion] | several | - | Hsd17b10 | -
Enoyl Coenzyme A Hydratase | 5Z,8Z,11Z-Eicosatrienoyl Coenzyme A [mitochondrion] + 9 Coenzyme A [mitochondrion] + 6 Flavin Adenine Dinucleotide Oxidized [mitochondrion] + 9 Water [mitochondrion] + 9 Nicotinamide Adenine Dinucleotide [mitochondrion] + 1.82078 prot_B1AR28 [cytoplasm] -> 10 Acetyl Coenzyme A [mitochondrion] + 6 Flavin Adenine Dinucleotide Reduced [mitochondrion] + 9 Proton [mitochondrion] + 9 Nicotinamide Adenine Dinucleotide - Reduced [mitochondrion] | several | - | Acadvl | -
Enoyl Coenzyme A Hydratase | 5Z,8Z,11Z-Eicosatrienoyl Coenzyme A [mitochondrion] + 9 Coenzyme A [mitochondrion] + 6 Flavin Adenine Dinucleotide Oxidized [mitochondrion] + 9 Water [mitochondrion] + 9 Nicotinamide Adenine Dinucleotide [mitochondrion] + 0.00405221 prot_Q8BMS1 [cytoplasm] -> 10 Acetyl Coenzyme A [mitochondrion] + 6 Flavin Adenine Dinucleotide Reduced [mitochondrion] + 9 Proton [mitochondrion] + 9 Nicotinamide Adenine Dinucleotide - Reduced [mitochondrion] | several | - | Hadha | -
Enoyl Coenzyme A Hydratase | 5Z,8Z,11Z-Eicosatrienoyl Coenzyme A [mitochondrion] + 9 Coenzyme A [mitochondrion] + 6 Flavin Adenine Dinucleotide Oxidized [mitochondrion] + 9 Water [mitochondrion] + 9 Nicotinamide Adenine Dinucleotide [mitochondrion] + 71.26 prot_A0A0R4J083 [cytoplasm] -> 10 Acetyl Coenzyme A [mitochondrion] + 6 Flavin Adenine Dinucleotide Reduced [mitochondrion] + 9 Proton [mitochondrion] + 9 Nicotinamide Adenine Dinucleotide - Reduced [mitochondrion] | several | - | Acadl | -
Enoyl Coenzyme A Hydratase | 5Z,8Z,11Z-Eicosatrienoyl Coenzyme A [mitochondrion] + 9 Coenzyme A [mitochondrion] + 6 Flavin Adenine Dinucleotide Oxidized [mitochondrion] + 9 Water [mitochondrion] + 9 Nicotinamide Adenine Dinucleotide [mitochondrion] + 47.3706 prot_Q8BJT5 [cytoplasm] -> 10 Acetyl Coenzyme A [mitochondrion] + 6 Flavin Adenine Dinucleotide Reduced [mitochondrion] + 9 Proton [mitochondrion] + 9 Nicotinamide Adenine Dinucleotide - Reduced [mitochondrion] | several | - | Acadm | -
Enoyl Coenzyme A Hydratase | 5Z,8Z,11Z-Eicosatrienoyl Coenzyme A [mitochondrion] + 9 Coenzyme A [mitochondrion] + 6 Flavin Adenine Dinucleotide Oxidized [mitochondrion] + 9 Water [mitochondrion] + 9 Nicotinamide Adenine Dinucleotide [mitochondrion] + 0.00154275 prot_Q8BH95 [cytoplasm] -> 10 Acetyl Coenzyme A [mitochondrion] + 6 Flavin Adenine Dinucleotide Reduced [mitochondrion] + 9 Proton [mitochondrion] + 9 Nicotinamide Adenine Dinucleotide - Reduced [mitochondrion] | several | - | Echs1 | -
Enoyl Coenzyme A Hydratase | 5Z,8Z,11Z-Eicosatrienoyl Coenzyme A [mitochondrion] + 9 Coenzyme A [mitochondrion] + 6 Flavin Adenine Dinucleotide Oxidized [mitochondrion] + 9 Water [mitochondrion] + 9 Nicotinamide Adenine Dinucleotide [mitochondrion] + 0.54371 prot_A0A0G2JER1 [cytoplasm] -> 10 Acetyl Coenzyme A [mitochondrion] + 6 Flavin Adenine Dinucleotide Reduced [mitochondrion] + 9 Proton [mitochondrion] + 9 Nicotinamide Adenine Dinucleotide - Reduced [mitochondrion] | several | - | Hadhb | -
Enoyl Coenzyme A Hydratase | 5Z,8Z,11Z-Eicosatrienoyl Coenzyme A [mitochondrion] + 9 Coenzyme A [mitochondrion] + 6 Flavin Adenine Dinucleotide Oxidized [mitochondrion] + 9 Water [mitochondrion] + 9 Nicotinamide Adenine Dinucleotide [mitochondrion] + 0.00526876 prot_Q61425 [cytoplasm] -> 10 Acetyl Coenzyme A [mitochondrion] + 6 Flavin Adenine Dinucleotide Reduced [mitochondrion] + 9 Proton [mitochondrion] + 9 Nicotinamide Adenine Dinucleotide - Reduced [mitochondrion] | several | - | Hadh | -
Enoyl Coenzyme A Hydratase | 11Z-Docosenoyl Coenzyme A [mitochondrion] + 10 Coenzyme A [mitochondrion] + 9 Flavin Adenine Dinucleotide Oxidized [mitochondrion] + 10 Water [mitochondrion] + 10 Nicotinamide Adenine Dinucleotide [mitochondrion] + 0.0135787 prot_Q8VCH0 [cytoplasm] -> 11 Acetyl Coenzyme A [mitochondrion] + 9 Flavin Adenine Dinucleotide Reduced [mitochondrion] + 10 Proton [mitochondrion] + 10 Nicotinamide Adenine Dinucleotide - Reduced [mitochondrion] | several | - | Acaa1b | -
Enoyl Coenzyme A Hydratase | 11Z-Docosenoyl Coenzyme A [mitochondrion] + 10 Coenzyme A [mitochondrion] + 9 Flavin Adenine Dinucleotide Oxidized [mitochondrion] + 10 Water [mitochondrion] + 10 Nicotinamide Adenine Dinucleotide [mitochondrion] + 1.53423 prot_Q3UKH3 [cytoplasm] -> 11 Acetyl Coenzyme A [mitochondrion] + 9 Flavin Adenine Dinucleotide Reduced [mitochondrion] + 10 Proton [mitochondrion] + 10 Nicotinamide Adenine Dinucleotide - Reduced [mitochondrion] | several | - | Acaa2 | -
Enoyl Coenzyme A Hydratase | 11Z-Docosenoyl Coenzyme A [mitochondrion] + 10 Coenzyme A [mitochondrion] + 9 Flavin Adenine Dinucleotide Oxidized [mitochondrion] + 10 Water [mitochondrion] + 10 Nicotinamide Adenine Dinucleotide [mitochondrion] + 0.124808 prot_Q8BTY0 [cytoplasm] -> 11 Acetyl Coenzyme A [mitochondrion] + 9 Flavin Adenine Dinucleotide Reduced [mitochondrion] + 10 Proton [mitochondrion] + 10 Nicotinamide Adenine Dinucleotide - Reduced [mitochondrion] | several | - | Acad9 | -
Enoyl Coenzyme A Hydratase | 11Z-Docosenoyl Coenzyme A [mitochondrion] + 10 Coenzyme A [mitochondrion] + 9 Flavin Adenine Dinucleotide Oxidized [mitochondrion] + 10 Water [mitochondrion] + 10 Nicotinamide Adenine Dinucleotide [mitochondrion] + 1.87659 prot_A2AFQ2 [cytoplasm] -> 11 Acetyl Coenzyme A [mitochondrion] + 9 Flavin Adenine Dinucleotide Reduced [mitochondrion] + 10 Proton [mitochondrion] + 10 Nicotinamide Adenine Dinucleotide - Reduced [mitochondrion] | several | - | Hsd17b10 | -
Enoyl Coenzyme A Hydratase | 11Z-Docosenoyl Coenzyme A [mitochondrion] + 10 Coenzyme A [mitochondrion] + 9 Flavin Adenine Dinucleotide Oxidized [mitochondrion] + 10 Water [mitochondrion] + 10 Nicotinamide Adenine Dinucleotide [mitochondrion] + 1.82078 prot_B1AR28 [cytoplasm] -> 11 Acetyl Coenzyme A [mitochondrion] + 9 Flavin Adenine Dinucleotide Reduced [mitochondrion] + 10 Proton [mitochondrion] + 10 Nicotinamide Adenine Dinucleotide - Reduced [mitochondrion] | several | - | Acadvl | -
Enoyl Coenzyme A Hydratase | 11Z-Docosenoyl Coenzyme A [mitochondrion] + 10 Coenzyme A [mitochondrion] + 9 Flavin Adenine Dinucleotide Oxidized [mitochondrion] + 10 Water [mitochondrion] + 10 Nicotinamide Adenine Dinucleotide [mitochondrion] + 0.00405221 prot_Q8BMS1 [cytoplasm] -> 11 Acetyl Coenzyme A [mitochondrion] + 9 Flavin Adenine Dinucleotide Reduced [mitochondrion] + 10 Proton [mitochondrion] + 10 Nicotinamide Adenine Dinucleotide - Reduced [mitochondrion] | several | - | Hadha | -
Enoyl Coenzyme A Hydratase | 11Z-Docosenoyl Coenzyme A [mitochondrion] + 10 Coenzyme A [mitochondrion] + 9 Flavin Adenine Dinucleotide Oxidized [mitochondrion] + 10 Water [mitochondrion] + 10 Nicotinamide Adenine Dinucleotide [mitochondrion] + 71.26 prot_A0A0R4J083 [cytoplasm] -> 11 Acetyl Coenzyme A [mitochondrion] + 9 Flavin Adenine Dinucleotide Reduced [mitochondrion] + 10 Proton [mitochondrion] + 10 Nicotinamide Adenine Dinucleotide - Reduced [mitochondrion] | several | - | Acadl | -
Enoyl Coenzyme A Hydratase | 11Z-Docosenoyl Coenzyme A [mitochondrion] + 10 Coenzyme A [mitochondrion] + 9 Flavin Adenine Dinucleotide Oxidized [mitochondrion] + 10 Water [mitochondrion] + 10 Nicotinamide Adenine Dinucleotide [mitochondrion] + 47.3706 prot_Q8BJT5 [cytoplasm] -> 11 Acetyl Coenzyme A [mitochondrion] + 9 Flavin Adenine Dinucleotide Reduced [mitochondrion] + 10 Proton [mitochondrion] + 10 Nicotinamide Adenine Dinucleotide - Reduced [mitochondrion] | several | - | Acadm | -
Enoyl Coenzyme A Hydratase | 11Z-Docosenoyl Coenzyme A [mitochondrion] + 10 Coenzyme A [mitochondrion] + 9 Flavin Adenine Dinucleotide Oxidized [mitochondrion] + 10 Water [mitochondrion] + 10 Nicotinamide Adenine Dinucleotide [mitochondrion] + 0.00154275 prot_Q8BH95 [cytoplasm] -> 11 Acetyl Coenzyme A [mitochondrion] + 9 Flavin Adenine Dinucleotide Reduced [mitochondrion] + 10 Proton [mitochondrion] + 10 Nicotinamide Adenine Dinucleotide - Reduced [mitochondrion] | several | - | Echs1 | -
Enoyl Coenzyme A Hydratase | 11Z-Docosenoyl Coenzyme A [mitochondrion] + 10 Coenzyme A [mitochondrion] + 9 Flavin Adenine Dinucleotide Oxidized [mitochondrion] + 10 Water [mitochondrion] + 10 Nicotinamide Adenine Dinucleotide [mitochondrion] + 0.54371 prot_A0A0G2JER1 [cytoplasm] -> 11 Acetyl Coenzyme A [mitochondrion] + 9 Flavin Adenine Dinucleotide Reduced [mitochondrion] + 10 Proton [mitochondrion] + 10 Nicotinamide Adenine Dinucleotide - Reduced [mitochondrion] | several | - | Hadhb | -
Enoyl Coenzyme A Hydratase | 11Z-Docosenoyl Coenzyme A [mitochondrion] + 10 Coenzyme A [mitochondrion] + 9 Flavin Adenine Dinucleotide Oxidized [mitochondrion] + 10 Water [mitochondrion] + 10 Nicotinamide Adenine Dinucleotide [mitochondrion] + 0.00526876 prot_Q61425 [cytoplasm] -> 11 Acetyl Coenzyme A [mitochondrion] + 9 Flavin Adenine Dinucleotide Reduced [mitochondrion] + 10 Proton [mitochondrion] + 10 Nicotinamide Adenine Dinucleotide - Reduced [mitochondrion] | several | - | Hadh | -
Enoyl Coenzyme A Hydratase | (11Z,14Z)-Icosadienoyl Coenzyme A [mitochondrion] + 9 Coenzyme A [mitochondrion] + 7 Flavin Adenine Dinucleotide Oxidized [mitochondrion] + 9 Water [mitochondrion] + 9 Nicotinamide Adenine Dinucleotide [mitochondrion] + 0.0135787 prot_Q8VCH0 [cytoplasm] -> 10 Acetyl Coenzyme A [mitochondrion] + 7 Flavin Adenine Dinucleotide Reduced [mitochondrion] + 9 Proton [mitochondrion] + 9 Nicotinamide Adenine Dinucleotide - Reduced [mitochondrion] | several | - | Acaa1b | -
Enoyl Coenzyme A Hydratase | (11Z,14Z)-Icosadienoyl Coenzyme A [mitochondrion] + 9 Coenzyme A [mitochondrion] + 7 Flavin Adenine Dinucleotide Oxidized [mitochondrion] + 9 Water [mitochondrion] + 9 Nicotinamide Adenine Dinucleotide [mitochondrion] + 1.53423 prot_Q3UKH3 [cytoplasm] -> 10 Acetyl Coenzyme A [mitochondrion] + 7 Flavin Adenine Dinucleotide Reduced [mitochondrion] + 9 Proton [mitochondrion] + 9 Nicotinamide Adenine Dinucleotide - Reduced [mitochondrion] | several | - | Acaa2 | -
Enoyl Coenzyme A Hydratase | (11Z,14Z)-Icosadienoyl Coenzyme A [mitochondrion] + 9 Coenzyme A [mitochondrion] + 7 Flavin Adenine Dinucleotide Oxidized [mitochondrion] + 9 Water [mitochondrion] + 9 Nicotinamide Adenine Dinucleotide [mitochondrion] + 0.124808 prot_Q8BTY0 [cytoplasm] -> 10 Acetyl Coenzyme A [mitochondrion] + 7 Flavin Adenine Dinucleotide Reduced [mitochondrion] + 9 Proton [mitochondrion] + 9 Nicotinamide Adenine Dinucleotide - Reduced [mitochondrion] | several | - | Acad9 | -
Enoyl Coenzyme A Hydratase | (11Z,14Z)-Icosadienoyl Coenzyme A [mitochondrion] + 9 Coenzyme A [mitochondrion] + 7 Flavin Adenine Dinucleotide Oxidized [mitochondrion] + 9 Water [mitochondrion] + 9 Nicotinamide Adenine Dinucleotide [mitochondrion] + 1.87659 prot_A2AFQ2 [cytoplasm] -> 10 Acetyl Coenzyme A [mitochondrion] + 7 Flavin Adenine Dinucleotide Reduced [mitochondrion] + 9 Proton [mitochondrion] + 9 Nicotinamide Adenine Dinucleotide - Reduced [mitochondrion] | several | - | Hsd17b10 | -
Enoyl Coenzyme A Hydratase | (11Z,14Z)-Icosadienoyl Coenzyme A [mitochondrion] + 9 Coenzyme A [mitochondrion] + 7 Flavin Adenine Dinucleotide Oxidized [mitochondrion] + 9 Water [mitochondrion] + 9 Nicotinamide Adenine Dinucleotide [mitochondrion] + 1.82078 prot_B1AR28 [cytoplasm] -> 10 Acetyl Coenzyme A [mitochondrion] + 7 Flavin Adenine Dinucleotide Reduced [mitochondrion] + 9 Proton [mitochondrion] + 9 Nicotinamide Adenine Dinucleotide - Reduced [mitochondrion] | several | - | Acadvl | -
Enoyl Coenzyme A Hydratase | (11Z,14Z)-Icosadienoyl Coenzyme A [mitochondrion] + 9 Coenzyme A [mitochondrion] + 7 Flavin Adenine Dinucleotide Oxidized [mitochondrion] + 9 Water [mitochondrion] + 9 Nicotinamide Adenine Dinucleotide [mitochondrion] + 0.00405221 prot_Q8BMS1 [cytoplasm] -> 10 Acetyl Coenzyme A [mitochondrion] + 7 Flavin Adenine Dinucleotide Reduced [mitochondrion] + 9 Proton [mitochondrion] + 9 Nicotinamide Adenine Dinucleotide - Reduced [mitochondrion] | several | - | Hadha | -
Enoyl Coenzyme A Hydratase | (11Z,14Z)-Icosadienoyl Coenzyme A [mitochondrion] + 9 Coenzyme A [mitochondrion] + 7 Flavin Adenine Dinucleotide Oxidized [mitochondrion] + 9 Water [mitochondrion] + 9 Nicotinamide Adenine Dinucleotide [mitochondrion] + 71.26 prot_A0A0R4J083 [cytoplasm] -> 10 Acetyl Coenzyme A [mitochondrion] + 7 Flavin Adenine Dinucleotide Reduced [mitochondrion] + 9 Proton [mitochondrion] + 9 Nicotinamide Adenine Dinucleotide - Reduced [mitochondrion] | several | - | Acadl | -
Enoyl Coenzyme A Hydratase | (11Z,14Z)-Icosadienoyl Coenzyme A [mitochondrion] + 9 Coenzyme A [mitochondrion] + 7 Flavin Adenine Dinucleotide Oxidized [mitochondrion] + 9 Water [mitochondrion] + 9 Nicotinamide Adenine Dinucleotide [mitochondrion] + 47.3706 prot_Q8BJT5 [cytoplasm] -> 10 Acetyl Coenzyme A [mitochondrion] + 7 Flavin Adenine Dinucleotide Reduced [mitochondrion] + 9 Proton [mitochondrion] + 9 Nicotinamide Adenine Dinucleotide - Reduced [mitochondrion] | several | - | Acadm | -
Enoyl Coenzyme A Hydratase | (11Z,14Z)-Icosadienoyl Coenzyme A [mitochondrion] + 9 Coenzyme A [mitochondrion] + 7 Flavin Adenine Dinucleotide Oxidized [mitochondrion] + 9 Water [mitochondrion] + 9 Nicotinamide Adenine Dinucleotide [mitochondrion] + 0.00154275 prot_Q8BH95 [cytoplasm] -> 10 Acetyl Coenzyme A [mitochondrion] + 7 Flavin Adenine Dinucleotide Reduced [mitochondrion] + 9 Proton [mitochondrion] + 9 Nicotinamide Adenine Dinucleotide - Reduced [mitochondrion] | several | - | Echs1 | -
Enoyl Coenzyme A Hydratase | (11Z,14Z)-Icosadienoyl Coenzyme A [mitochondrion] + 9 Coenzyme A [mitochondrion] + 7 Flavin Adenine Dinucleotide Oxidized [mitochondrion] + 9 Water [mitochondrion] + 9 Nicotinamide Adenine Dinucleotide [mitochondrion] + 0.54371 prot_A0A0G2JER1 [cytoplasm] -> 10 Acetyl Coenzyme A [mitochondrion] + 7 Flavin Adenine Dinucleotide Reduced [mitochondrion] + 9 Proton [mitochondrion] + 9 Nicotinamide Adenine Dinucleotide - Reduced [mitochondrion] | several | - | Hadhb | -